# Peptidoglycan biosynthesis - Klebsiella pneumoniae 34618
KEGG pathway kpnu00550
Organism: Klebsiella pneumoniae 34618 (Prokaryotes > Bacteria > Enterobacteria > Klebsiella)
The steps and any description are KEGG's general ones. This genome's genes are matched to them by orthology.
Class: Metabolism > Glycan biosynthesis and metabolism

Peptidoglycan is a macromolecule made of long aminosugar strands cross-linked by short peptides. It forms the cell wall in bacteria surrounding the cytoplasmic membrane. The glycan strands are typically comprised of repeating N-acetylglucosamine (GlcNAc) and N-acetylmuramic acid (MurNAc) disaccharides. Each MurNAc is linked to a peptide of three to five amino acid residues. Disaccharide subunits are first assembled on the cytoplasmic side of the bacterial membrane on a polyisoprenoid anchor (lipid I and II). Polymerization of disaccharide subunits by transglycosylases and cross-linking of glycan strands by transpeptidases occur on the other side of the membrane. Bacterial cell wall biosynthesis inhibitors form a major class of antibiotics.

## Reactions
  UDP-N-acetyl-alpha-D-glucosamine => UDP-N-acetyl-3-(1-carboxyvinyl)-D-glucosamine. Phosphoenolpyruvate + UDP-N-acetyl-alpha-D-glucosamine <=> UDP-N-acetyl-3-(1-carboxyvinyl)-D-glucosamine + Orthophosphate (R00660, EC 2.5.1.7). Catalysed by UDP-N-acetylglucosamine 1-carboxyvinyltransferase: LI86_02725.
  UDP-N-acetyl-3-(1-carboxyvinyl)-D-glucosamine => UDP-N-acetylmuramate. UDP-N-acetylmuramate + NAD+ <=> UDP-N-acetyl-3-(1-carboxyvinyl)-D-glucosamine + NADH + H+ (R03191, EC 1.3.1.98). Catalysed by UDP-N-acetylmuramate dehydrogenase: murB (LI86_25510).
  UDP-N-acetylmuramate => UDP-N-acetylmuramoyl-L-alanine. ATP + UDP-N-acetylmuramate + L-Alanine <=> ADP + Orthophosphate + UDP-N-acetylmuramoyl-L-alanine (R03193, EC 6.3.2.8). Catalysed by UDP-N-acetylmuramate--alanine ligase: LI86_22265.
  UDP-N-acetylmuramoyl-L-alanine => UDP-N-acetylmuramoyl-L-alanyl-D-glutamate. ATP + UDP-N-acetylmuramoyl-L-alanine + D-Glutamate <=> ADP + Orthophosphate + UDP-N-acetylmuramoyl-L-alanyl-D-glutamate (R02783, EC 6.3.2.9). Catalysed by UDP-N-acetylmuramoylalanine--D-glutamate ligase: murD (LI86_22280).
  UDP-N-acetylmuramoyl-L-alanyl-gamma-D-glutamyl-L-lysine + D-Alanyl-D-alanine => UDPMurNAc(oyl-L-Ala-D-gamma-Glu-L-Lys-D-Ala-D-Ala). ATP + UDP-N-acetylmuramoyl-L-alanyl-gamma-D-glutamyl-L-lysine + D-Alanyl-D-alanine <=> ADP + Orthophosphate + UDPMurNAc(oyl-L-Ala-D-gamma-Glu-L-Lys-D-Ala-D-Ala) (R04573, EC 6.3.2.10). Catalysed by UDP-N-acetylmuramoyl-tripeptide--D-alanyl-D-alanine ligase: murF (LI86_22290).
  UDPMurNAc(oyl-L-Ala-D-gamma-Glu-L-Lys-D-Ala-D-Ala) + di-trans,poly-cis-Undecaprenyl phosphate => MurAc(oyl-L-Ala-D-gamma-Glu-L-Lys-D-Ala-D-Ala)-diphospho-undecaprenol. UDPMurNAc(oyl-L-Ala-D-gamma-Glu-L-Lys-D-Ala-D-Ala) + di-trans,poly-cis-Undecaprenyl phosphate <=> UMP + MurAc(oyl-L-Ala-D-gamma-Glu-L-Lys-D-Ala-D-Ala)-diphospho-undecaprenol (R05629, EC 2.7.8.13). Catalysed by phospho-N-acetylmuramoyl-pentapeptide-transferase: mraY (LI86_22285).
  MurAc(oyl-L-Ala-D-gamma-Glu-L-Lys-D-Ala-D-Ala)-diphospho-undecaprenol => Undecaprenyl-diphospho-N-acetylmuramoyl-(N-acetylglucosamine)-L-alanyl-gamma-D-glutamyl-L-lysyl-D-alanyl-D-alanine. MurAc(oyl-L-Ala-D-gamma-Glu-L-Lys-D-Ala-D-Ala)-diphospho-undecaprenol + UDP-N-acetyl-alpha-D-glucosamine <=> Undecaprenyl-diphospho-N-acetylmuramoyl-(N-acetylglucosamine)-L-alanyl-gamma-D-glutamyl-L-lysyl-D-alanyl-D-alanine + UDP (R05662, EC 2.4.1.227). Catalysed by UDP-N-acetylglucosamine--N-acetylmuramyl-(pentapeptide) pyrophosphoryl-undecaprenol N-acetylglucosamine transferase: murG (LI86_22270).
  UDP-N-acetylmuramoyl-L-alanyl-D-glutamate => UDP-N-acetylmuramoyl-L-alanyl-gamma-D-glutamyl-meso-2,6-diaminopimelate. ATP + UDP-N-acetylmuramoyl-L-alanyl-D-glutamate + meso-2,6-Diaminoheptanedioate <=> ADP + Orthophosphate + UDP-N-acetylmuramoyl-L-alanyl-gamma-D-glutamyl-meso-2,6-diaminopimelate (R02788, EC 6.3.2.13). Catalysed by UDP-N-acetylmuramoyl-L-alanyl-D-glutamate--2,6-diaminopimelate ligase: murE (LI86_22295).
  UDP-N-acetylmuramoyl-L-alanyl-gamma-D-glutamyl-meso-2,6-diaminopimelate + D-Alanyl-D-alanine => UDP-N-acetylmuramoyl-L-alanyl-D-glutamyl-6-carboxy-L-lysyl-D-alanyl-D-alanine. ATP + UDP-N-acetylmuramoyl-L-alanyl-gamma-D-glutamyl-meso-2,6-diaminopimelate + D-Alanyl-D-alanine <=> ADP + Orthophosphate + UDP-N-acetylmuramoyl-L-alanyl-D-glutamyl-6-carboxy-L-lysyl-D-alanyl-D-alanine (R04617, EC 6.3.2.10). Catalysed by UDP-N-acetylmuramoyl-tripeptide--D-alanyl-D-alanine ligase: murF.
  UDP-N-acetylmuramoyl-L-alanyl-D-glutamyl-6-carboxy-L-lysyl-D-alanyl-D-alanine + di-trans,poly-cis-Undecaprenyl phosphate => Undecaprenyl-diphospho-N-acetylmuramoyl-L-alanyl-D-glutamyl-meso-2,6-diaminopimeloyl-D-alanyl-D-alanine. UDP-N-acetylmuramoyl-L-alanyl-D-glutamyl-6-carboxy-L-lysyl-D-alanyl-D-alanine + di-trans,poly-cis-Undecaprenyl phosphate <=> UMP + Undecaprenyl-diphospho-N-acetylmuramoyl-L-alanyl-D-glutamyl-meso-2,6-diaminopimeloyl-D-alanyl-D-alanine (R05630, EC 2.7.8.13). Catalysed by phospho-N-acetylmuramoyl-pentapeptide-transferase: mraY.
  Undecaprenyl-diphospho-N-acetylmuramoyl-L-alanyl-D-glutamyl-meso-2,6-diaminopimeloyl-D-alanyl-D-alanine => Undecaprenyl-diphospho-N-acetylmuramoyl-(N-acetylglucosamine)-L-alanyl-D-glutamyl-meso-2,6-diaminopimeloyl-D-alanyl-D-alanine. Undecaprenyl-diphospho-N-acetylmuramoyl-L-alanyl-D-glutamyl-meso-2,6-diaminopimeloyl-D-alanyl-D-alanine + UDP-N-acetyl-alpha-D-glucosamine <=> Undecaprenyl-diphospho-N-acetylmuramoyl-(N-acetylglucosamine)-L-alanyl-D-glutamyl-meso-2,6-diaminopimeloyl-D-alanyl-D-alanine + UDP (R05032, EC 2.4.1.227). Catalysed by UDP-N-acetylglucosamine--N-acetylmuramyl-(pentapeptide) pyrophosphoryl-undecaprenol N-acetylglucosamine transferase: murG.
  UDP-N-acetyl-3-(1-carboxyvinyl)-D-glucosamine => UDP-N-acetylmuramate. UDP-N-acetylmuramate + NADP+ <=> UDP-N-acetyl-3-(1-carboxyvinyl)-D-glucosamine + NADPH + H+ (R03192, EC 1.3.1.98). Catalysed by UDP-N-acetylmuramate dehydrogenase: murB.
  D-Alanine <=> D-Alanyl-D-alanine. ATP + 2 D-Alanine <=> ADP + Orthophosphate + D-Alanyl-D-alanine (R01150, EC 6.3.2.4). Catalysed by D-alanine-D-alanine ligase: LI86_21000, ddl (LI86_22260).
  trans,trans-Farnesyl diphosphate => di-trans,poly-cis-Undecaprenyl diphosphate. trans,trans-Farnesyl diphosphate + 8 Isopentenyl diphosphate <=> di-trans,poly-cis-Undecaprenyl diphosphate + 8 Diphosphate (R06447, EC 2.5.1.31). Catalysed by undecaprenyl diphosphate synthase: LI86_21750.
  di-trans,poly-cis-Undecaprenyl diphosphate => di-trans,poly-cis-Undecaprenyl phosphate. di-trans,poly-cis-Undecaprenyl diphosphate + H2O <=> di-trans,poly-cis-Undecaprenyl phosphate + Orthophosphate (R05627, EC 3.6.1.27). Catalysed by undecaprenyl-diphosphatase: LI86_03470; undecaprenyl-diphosphatase: LI86_17695.

## Other genes on the map
  mtgA (LI86_02635): peptidoglycan transglycosylase [K03814; EC 2.4.99.28]
  mrcA (LI86_01790): penicillin-binding protein 1A [K05366; EC 2.4.99.28, 3.4.16.4]
  mrcB (LI86_21865): bifunctional glycosyl transferase/transpeptidase [K05365; EC 2.4.99.28, 3.4.16.4]
  LI86_06795: penicillin-binding protein 1C [K05367; EC 2.4.99.28]
  LI86_18760: penicillin-binding protein 2 [K05515; EC 3.4.16.4]
  LI86_12325: penicillin-binding protein [K05515; EC 3.4.16.4]
  LI86_22300: cell division protein FtsI [K03587; EC 3.4.16.4]
  LI86_09580: peptidoglycan synthase [K03587; EC 3.4.16.4]
  LI86_08750: D-alanyl-D-alanine carboxypeptidase [K07258; EC 3.4.16.4]
  LI86_17705: peptidase M15 [K07258; EC 3.4.16.4]
  LI86_18775: D-alanyl-D-alanine carboxypeptidase [K07258; EC 3.4.16.4]
  LI86_02760: D-alanyl-D-alanine carboxypeptidase [K07259; EC 3.4.16.4, 3.4.21.-]
